A KEGG organism pathway
Organism: Tetragenococcus halophilus YJ1 (Prokaryotes > Bacteria > Bacilli > Tetragenococcus)
Projected from a reference pathway through KEGG orthologs, so not all of it need apply to this organism.

Reactions
1-Acyl-sn-glycerol 3-phosphate => Phosphatidate. Phosphatidate + CoA <=> 1-Acyl-sn-glycerol 3-phosphate + Acyl-CoA (R02241, EC 2.3.1.51). Catalysed by 1-acyl-sn-glycerol-3-phosphate acyltransferase: GLW17_09600.
Glycerol => sn-Glycerol 3-phosphate. ATP + Glycerol <=> ADP + sn-Glycerol 3-phosphate (R00847, EC 2.7.1.30). Catalysed by glycerol kinase: glpK (GLW17_02180).
Acyl phosphate + sn-Glycerol 3-phosphate => 1-Acyl-sn-glycerol 3-phosphate. Acyl phosphate + sn-Glycerol 3-phosphate <=> 1-Acyl-sn-glycerol 3-phosphate + Orthophosphate (R12241, EC 2.3.1.275). Catalysed by acyl phosphate:glycerol-3-phosphate acyltransferase: plsY (GLW17_01720).
1,2-Diacyl-sn-glycerol => Phosphatidate. ATP + 1,2-Diacyl-sn-glycerol <=> ADP + Phosphatidate (R02240, EC 2.7.1.107). Catalysed by diacylglycerol kinase (ATP): GLW17_01250.
Diglucosyldiacylglycerol => Glycerophosphoglycoglycerolipid. Phosphatidylglycerol + Diglucosyldiacylglycerol <=> 1,2-Diacyl-sn-glycerol + Glycerophosphoglycoglycerolipid (R05081, EC 2.7.8.20). Catalysed by lipoteichoic acid synthase: GLW17_10325.
1,2-Diacyl-sn-glycerol => 1,2-Diacyl-3-alpha-D-glucosyl-sn-glycerol. UDP-glucose + 1,2-Diacyl-sn-glycerol <=> UDP + 1,2-Diacyl-3-alpha-D-glucosyl-sn-glycerol (R10850, EC 2.4.1.337). Catalysed by 1,2-diacylglycerol 3-alpha-glucosyltransferase: GLW17_11080.
1,2-Diacyl-3-alpha-D-glucosyl-sn-glycerol => alpha-Kojibiosyldiacylglycerol. UDP-glucose + 1,2-Diacyl-3-alpha-D-glucosyl-sn-glycerol <=> UDP + alpha-Kojibiosyldiacylglycerol (R05164, EC 2.4.1.208). Catalysed by 1,2-diacylglycerol-3-alpha-glucose alpha-1,2-glucosyltransferase: GLW17_11075.
alpha-Kojibiosyldiacylglycerol => Glycerophosphoglycoglycerolipid. Phosphatidylglycerol + alpha-Kojibiosyldiacylglycerol <=> 1,2-Diacyl-sn-glycerol + Glycerophosphoglycoglycerolipid (R10849, EC 2.7.8.20). Catalysed by lipoteichoic acid synthase: GLW17_10325.
Glycerol <=> Glycerone. Glycerol + NAD+ <=> Glycerone + NADH + H+ (R01034, EC 1.1.1.6). Catalysed by glycerol dehydrogenase: GLW17_04430.
Glycerone => Glycerone phosphate. Phosphoenolpyruvate + Glycerone <=> Pyruvate + Glycerone phosphate (R01012, EC 2.7.1.121). Catalysed by phosphoenolpyruvate---glycerone phosphotransferase subunit DhaK: dhaK (GLW17_05645), dhaK (GLW17_04420); phosphoenolpyruvate---glycerone phosphotransferase subunit DhaL: dhaL (GLW17_05640); phosphoenolpyruvate---glycerone phosphotransferase subunit DhaM: dhaM (GLW17_05650), dhaM (GLW17_04425).
D-Glyceraldehyde <=> D-Glycerate. D-Glyceraldehyde + NAD+ + H2O <=> D-Glycerate + NADH + H+ (R01752, EC 1.2.1.3). Catalysed by aldehyde dehydrogenase (NAD+): GLW17_01075.
D-Glycerate => 2-Phospho-D-glycerate. D-Glycerate + ATP <=> 2-Phospho-D-glycerate + ADP (R08572, EC 2.7.1.165). Catalysed by glycerate 2-kinase: GLW17_11635.
Acyl-[acyl-carrier protein] => Acyl phosphate. Acyl-[acyl-carrier protein] + Orthophosphate <=> Acyl phosphate + Acyl-carrier protein (R12240, EC 2.3.1.274). Catalysed by phosphate acyltransferase: plsX (GLW17_08360).

This pathway is Glycerolipid metabolism - Tetragenococcus halophilus YJ1.
KEGG pathway tey00561
Class: Metabolism > Lipid metabolism
